One subsystem of Path2Models BMID000000141922, a genome-scale metabolic model of Bifidobacterium breve (strain ACS-071-V-Sch8b): 7 reactions and 7 genes.
The model assigns no subsystems; reactions are grouped by the KEGG pathway of their KEGG reaction, so a group may be only a fragment of its pathway. Arrows are two-way because the pipeline did not curate directions.

- 2 H(+) + 3 H2O + 3 NADP(+) + hydrogen selenide ⇌ 5 H(+) + selenous acid + 3 NADPH in the intracellular. Hydrogen selenide:NADP+ oxidoreductase (EC 1.8.1.2, 1.8.1.9), encoded by HMPREF9228_0024 or HMPREF9228_2014.
- diphosphate(3-) + AMP + Sem-tRNA(Met) ⇌ L-selenomethionine + ATP + tRNA(Met) in the intracellular. Selenomethionine:tRNAMet ligase (AMP-forming) (EC 6.1.1.10), encoded by HMPREF9228_1921.
- 5 H(+) + L-selenomethionine + tetrahydropteroyltri-L-glutamate(4-) ⇌ 5 H(+) + selenohomocysteine + 5-methyltetrahydropteroyltri-L-glutamate(4-) in the intracellular. 5-methyltetrahydropteroyltri-L-glutamate:L-selenohomocysteine Se-methyltransferase (EC 2.1.1.13, 2.1.1.14), encoded by HMPREF9228_0898.
- 2 H(+) + NH4(+) + pyruvate + selenohomocysteine ⇌ 2 H(+) + L-selenocystathionine + H2O in the intracellular. Selenocystathionine L-homocysteine-lyase (deaminating) (EC 4.4.1.8), encoded by HMPREF9228_1053 or HMPREF9228_1230.
- H(+) + L-alanine zwitterion + an oxidized electron acceptor + hydrogen selenide ⇌ AH2 + L-selenocysteine zwitterion in the intracellular. L-selenocysteine selenide-lyase (L-alanine-forming) (EC 4.4.1.16), encoded by HMPREF9228_0952.
- H2O + Se-methyl-L-selenocysteine zwitterion ⇌ NH4(+) + pyruvate + methylselenol in the intracellular. Se-methyl-L-selenocysteine methaneselenol-lyase (deaminating; pyruvate-forming) (EC 4.4.1.16), encoded by HMPREF9228_0952.
- 2 H2O + 2 NADP(+) + methylselenol ⇌ 2 H(+) + Methylselenic acid + 2 NADPH in the intracellular. methaneselenol:NADP+ oxidoreductase (EC 1.8.1.9), encoded by HMPREF9228_0024 or HMPREF9228_2014.

Genes: HMPREF9228_0024, HMPREF9228_2014, HMPREF9228_1921, HMPREF9228_0952, HMPREF9228_1053, HMPREF9228_1230, HMPREF9228_0898

Subsystem: Selenocompound metabolism